Cardiolipin Biosynthesis CL(i-13:0/i-18:0/18:2(9Z,11Z)/a-15:0) (SMP0058839, PW059768)

Organism: Homo sapiens
Category: Disease

Description
Cardiolipin (CL) is an important component of the inner mitochondrial membrane where it constitutes about 20% of the total lipid composition. It is essential for the optimal function of numerous enzymes that are involved in mitochondrial energy metabolism. (Wikipedia) Cardiolipin biosynthesis occurs mainly in the mitochondria, but there also exists an alternative synthesis route for CDP-diacylglycerol that takes place in the endoplasmic reticulum. This second route may supplement this pathway. All membrane-localized enzymes are coloured dark green in the image. First, dihydroxyacetone phosphate (or glycerone phosphate) from glycolysis is used by the cytosolic enzyme glycerol-3-phosphate dehydrogenase [NAD(+)] to synthesize sn-glycerol 3-phosphate. Second, the mitochondrial outer membrane enzyme glycerol-3-phosphate acyltransferase esterifies an acyl-group to the sn-1 position of sn-glycerol 3-phosphate to form 1-acyl-sn-glycerol 3-phosphate (lysophosphatidic acid or LPA). Third, the enzyme 1-acyl-sn-glycerol-3-phosphate acyltransferase converts LPA into phosphatidic acid (PA or 1,2-diacyl-sn-glycerol 3-phosphate) by esterifying an acyl-group to the sn-2 position of the glycerol backbone. PA is then transferred to the inner mitochondrial membrane to continue cardiolipin synthesis. Fourth, magnesium-dependent phosphatidate cytidylyltransferase catalyzes the conversion of PA into CDP-diacylglycerol. Fifth, CDP-diacylglycerol--glycerol-3-phosphate 3-phosphatidyltransferase synthesizes phosphatidylglycerophosphate (PGP). Sixth, phosphatidylglycerophosphatase and protein-tyrosine phosphatase dephosphorylates PGP to form phosphatidylglycerol (PG). Last, cardiolipin synthase catalyzes the synthesis of cardiolipin by transferring a phosphatidyl group from a second CDP-diacylglycerol to PG. It requires a divalent metal cation cofactor. Newly synthesized cardiolipins undergo remodeling, a process carried out by the enzyme tafazzin. A mutated tafazzin gene disrupts this post-synthetic remodeling and causes Barth syndrome (BTHS), an X-linked human disease (PMID: 16973164). BTHS patients seem to lack acyl specificity and consequently, many potential cardiolipin species can exist (PMID: 16226238).

Proteins
Phosphatidate cytidylyltransferase 2 (CDS2, O95674); Cardiolipin synthase (CRLS1, Q9UJA2); CDP-diacylglycerol--glycerol-3-phosphate 3-phosphatidyltransferase, mitochondrial (PGS1, Q32NB8); Glycerol-3-phosphate acyltransferase 1, mitochondrial (GPAM, Q9HCL2); Glycerol-3-phosphate dehydrogenase [NAD(+)], cytoplasmic (GPD1, P21695); Phosphatidylglycerophosphatase and protein-tyrosine phosphatase 1 (PTPMT1, Q8WUK0); 1-acyl-sn-glycerol-3-phosphate acyltransferase epsilon (AGPAT5, Q9NUQ2)

Metabolites
CDP-DG(18:2(9Z,11Z)/a-15:0); CDP-DG(i-13:0/i-18:0); CL(i-13:0/i-18:0/18:2(9Z,11Z)/a-15:0); Coenzyme A; Cytidine monophosphate; Cytidine triphosphate; Dihydroxyacetone phosphate; Glycerol 3-phosphate; Hydrogen Ion; Isooctadecanoyl-CoA; Isotridecanoyl-CoA; LPA(i-13:0/0:0); NAD; NADH; PA(i-13:0/i-18:0); PG(i-13:0/i-18:0); PGP(i-13:0/i-18:0); Phosphate; Pyrophosphate; Water

Reactions and transport
1. NADH + Dihydroxyacetone phosphate + Hydrogen Ion => NAD + Glycerol 3-phosphate; catalyst: Glycerol-3-phosphate dehydrogenase [NAD(+)], cytoplasmic (GPD1)
2. Isotridecanoyl-CoA + Glycerol 3-phosphate => Coenzyme A + LPA(i-13:0/0:0); catalyst: Glycerol-3-phosphate acyltransferase 1, mitochondrial (GPAM)
3. LPA(i-13:0/0:0) + Isooctadecanoyl-CoA => Coenzyme A + PA(i-13:0/i-18:0); catalyst: 1-acyl-sn-glycerol-3-phosphate acyltransferase epsilon (AGPAT5)
4. Cytidine triphosphate + PA(i-13:0/i-18:0) => CDP-DG(i-13:0/i-18:0) + Pyrophosphate; catalyst: Phosphatidate cytidylyltransferase 2 (CDS2); EC 2.7.7.41
5. CDP-DG(i-13:0/i-18:0) + Glycerol 3-phosphate => Cytidine monophosphate + PGP(i-13:0/i-18:0); catalyst: CDP-diacylglycerol--glycerol-3-phosphate 3-phosphatidyltransferase, mitochondrial (PGS1); EC 2.7.8.5
6. PGP(i-13:0/i-18:0) + Water => PG(i-13:0/i-18:0) + Phosphate; catalyst: Phosphatidylglycerophosphatase and protein-tyrosine phosphatase 1 (PTPMT1)
7. PG(i-13:0/i-18:0) + CDP-DG(18:2(9Z,11Z)/a-15:0) => Cytidine monophosphate + CL(i-13:0/i-18:0/18:2(9Z,11Z)/a-15:0); catalyst: Cardiolipin synthase (CRLS1)

Linked pathways
Glycolysis via Dihydroxyacetone phosphate

References
PMID 16678169, PMID 21173190, PMID 22409430, PMID 18238778, PMID 16460752, PMID 24549054, PMID 7772607, PMID 14702039, PMID 17974005